A KEGG organism pathway
Organism: Silvanigrella aquatica (Prokaryotes > Bacteria > Bdellovibrionota > Silvanigrella)
Projected from a reference pathway through KEGG orthologs, so not all of it need apply to this organism.

Reactions:
* Hydrogen sulfide => L-Cysteine. O-Acetyl-L-serine + Hydrogen sulfide <=> L-Cysteine + Acetate (R00897, EC 2.5.1.47). Catalysed by cysteine synthase: AXG55_11805.

This pathway is Sulfur cycle - Silvanigrella aquatica.
KEGG pathway saqi01320
Class: Pathway map
